One subsystem of model_project_jg_please_work (BioSystemsUM/biomeneco), a genome-scale metabolic model of an organism or community that the file does not name: 9 reactions and 3 genes.

1. (5aS)-5,5a-Dihydrophenazine-1,6-dicarboxylate <=> 5,10-Dihydrophenazine-1,6-dicarboxylate
   (5aS)-5,5a-Dihydrophenazine-1,6-dicarboxylate <=> 5,10-Dihydrophenazine-1,6-dicarboxylate  (inlasmic)

2. 5,10-Dihydrophenazine-1,6-dicarboxylate + Oxygen <=> Phenazine-1,6-dicarboxylic acid + Hydrogen peroxide
   Oxygen + 5,10-Dihydrophenazine-1,6-dicarboxylate <=> Hydrogen peroxide + Phenazine-1,6-dicarboxylic acid  (inlasmic)

3. (10aS)-10,10a-Dihydrophenazine-1-carboxylate <=> 5,10-Dihydrophenazine-1-carboxylate
   (10aS)-10,10a-Dihydrophenazine-1-carboxylate <=> 5,10-Dihydrophenazine-1-carboxylate  (inlasmic)

4. 5,10-Dihydrophenazine-1-carboxylate + Oxygen <=> Phenazine-1-carboxylate + Hydrogen peroxide
   5,10-Dihydrophenazine-1-carboxylate + Oxygen <=> Hydrogen peroxide + Phenazine-1-carboxylate  (inlasmic)

5. (1R,6R)-1,4,5,5a,6,9-Hexahydrophenazine-1,6-dicarboxylate + Oxygen <=> (1R,10aS)-1,4,10,10a-Tetrahydrophenazine-1-carboxylate + Hydrogen peroxide + CO2
   Oxygen + (1R,6R)-1,4,5,5a,6,9-Hexahydrophenazine-1,6-dicarboxylate <=> Hydrogen peroxide + CO2 + (1R,10aS)-1,4,10,10a-Tetrahydrophenazine-1-carboxylate  (inlasmic)

6. (1R,10aS)-1,4,10,10a-Tetrahydrophenazine-1-carboxylate <=> (1R)-1,4,5,10-Tetrahydrophenazine-1-carboxylate
   (1R,10aS)-1,4,10,10a-Tetrahydrophenazine-1-carboxylate <=> (1R)-1,4,5,10-Tetrahydrophenazine-1-carboxylate  (inlasmic)

7. (1R)-1,4,5,10-Tetrahydrophenazine-1-carboxylate + Oxygen <=> 5,10-Dihydrophenazine + Hydrogen peroxide + CO2
   (1R)-1,4,5,10-Tetrahydrophenazine-1-carboxylate + Oxygen <=> 5,10-Dihydrophenazine + Hydrogen peroxide + CO2  (inlasmic)

8. 5,10-Dihydrophenazine + Oxygen <=> Phenazine + Hydrogen peroxide
   Oxygen + 5,10-Dihydrophenazine <=> Hydrogen peroxide + Phenazine  (inlasmic)

9. Chorismate + L-Glutamine => Anthranilate + Pyruvate + L-Glutamate, EC 4.1.3.27
   L-Glutamine + Chorismate => Anthranilate + L-Glutamate + Pyruvate + H+  (inlasmic)
   Genes: WP_014407140.1 or WP_010871318.1 or WP_010872839.1

Genes: WP_014407140.1, WP_010871318.1, WP_010872839.1

Subsystem: Phenazine biosynthesis